One subsystem of Marvinbryantia_formatexigens_I_52_DSM_14469 (TobyL98/RP2_gutFBA), a genome-scale metabolic model of Marvinbryantia formatexigens: 32 reactions and 32 genes.

reaction | equation | compartment | EC | gene rule | PMID
6-phospho-beta-glucosidase | Water + Salicin 6-phosphate -> 2-(Hydroxymethyl)phenol + D-Glucose 6-phosphate | cytosol | 3.2.1.86 | 478749.5.peg.1722 | -
alpha-D-Glucose 6-phosphate ketol-isomerase | D-Glucose 6-phosphate <-> beta-D-glucose 6-phosphate | cytosol | 5.1.3.15, 5.3.1.9 | 478749.5.peg.38 | -
beta-D-Glucose 6-phosphate ketol-isomerase | beta-D-glucose 6-phosphate <-> D-Fructose 6-phosphate | cytosol | 5.3.1.9 | 478749.5.peg.38 | -
phosphofructokinase | ATP + D-Fructose 6-phosphate -> proton + ADP + D-Fructose 1,6-bisphosphate | cytosol | 2.7.1.11 | 478749.5.peg.1572 or 478749.5.peg.4056 | -
fructose-bisphosphate aldolase | D-Fructose 1,6-bisphosphate <-> Dihydroxyacetone phosphate + Glyceraldehyde 3-phosphate | cytosol | 4.1.2.13 | 478749.5.peg.2466 or 478749.5.peg.704 | -
triose-phosphate isomerase | Dihydroxyacetone phosphate <-> Glyceraldehyde 3-phosphate | cytosol | 5.3.1.1 | 478749.5.peg.2468 or 478749.5.peg.3321 | -
glyceraldehyde-3-phosphate dehydrogenase | hydrogenphosphate + Nicotinamide adenine dinucleotide + Glyceraldehyde 3-phosphate <-> proton + Nicotinamide adenine dinucleotide - reduced + 3-Phospho-D-glyceroyl phosphate | cytosol | 1.2.1.12, 1.2.1.59 | 478749.5.peg.3319 | -
phosphoglycerate kinase | ATP + 3-Phospho-D-glycerate <-> ADP + 3-Phospho-D-glyceroyl phosphate | cytosol | 2.7.2.3 | 478749.5.peg.3320 | -
Pyrophosphate--fructose 6-phosphate 1-phosphotransferase, beta subunit (EC 2.7.1.90) | Diphosphate + D-Fructose 6-phosphate -> proton + hydrogenphosphate + D-Fructose 1,6-bisphosphate | cytosol | - | 478749.5.peg.2467 or 478749.5.peg.2536 | -
glucose-6-phosphate isomerase | D-Glucose 6-phosphate <-> D-Fructose 6-phosphate | cytosol | 5.3.1.9 | 478749.5.peg.38 | -
phosphoglucomutase | beta D-Glucose 1-phosphate <-> beta-D-glucose 6-phosphate | cytosol | - | 478749.5.peg.2708 | -
phosphoglucomutase | D-Glucose 1-phosphate <-> D-Glucose 6-phosphate | cytosol | 5.4.2.2, 5.4.2.5, 5.4.2.8 | - | -
Salicin 6 phosphate glucohydrolase | Water + Salicin 6-phosphate -> 2-(Hydroxymethyl)phenol + beta-D-glucose 6-phosphate | cytosol | - | 478749.5.peg.1722 | -
Arbutin 6-phosphate glucohydrolase | Water + Arbutin 6-phosphate -> D-Glucose 6-phosphate + Hydroquinone | cytosol | 3.2.1.86 | 478749.5.peg.1722 | -
Arbutin 6-phosphate glucohydrolase | Water + Arbutin 6-phosphate -> beta-D-glucose 6-phosphate + Hydroquinone | cytosol | - | 478749.5.peg.1722 | -
alcohol dehydrogenase (ethanol) | Nicotinamide adenine dinucleotide + ethanol <-> proton + Nicotinamide adenine dinucleotide - reduced + acetaldehyde | cytosol | 1.1.1.1, 1.1.1.71 | (478749.5.peg.1240 and 478749.5.peg.1463) or 478749.5.peg.1940 or 478749.5.peg.3637 | -
aldehyde dehydrogenase (acetaldehyde, NAD) | Water + Nicotinamide adenine dinucleotide + acetaldehyde -> 2 proton + Nicotinamide adenine dinucleotide - reduced + acetate | cytosol | 1.2.1.3, 1.2.1.5 | 478749.5.peg.1239 | -
6-phospho-beta-glucosidase | Water + 6-Phospho-beta-D-glucosyl-(1,4)-D-glucose -> D-Glucose 6-phosphate + D-glucose | cytosol | - | 478749.5.peg.1722 | -
aldose 1-epimerase (glucose), reversible | beta D-glucose <-> D-glucose | cytosol | - | 478749.5.peg.3236 | -
hexokinase (D-glucose:ATP) | ATP + D-glucose -> proton + D-Glucose 6-phosphate + ADP | cytosol | 2.7.1.1, 2.7.1.2 | 478749.5.peg.1508 or 478749.5.peg.2592 | -
enolase | D-Glycerate 2-phosphate <-> Water + Phosphoenolpyruvate | cytosol | 4.2.1.11 | 478749.5.peg.2517 or 478749.5.peg.3171 | -
pyruvate kinase | proton + ADP + Phosphoenolpyruvate -> ATP + pyruvate | cytosol | 2.7.1.40 | 478749.5.peg.3692 | -
L-lactate dehydrogenase | Nicotinamide adenine dinucleotide + (S)-lactate <-> proton + Nicotinamide adenine dinucleotide - reduced + pyruvate | cytosol | 1.1.1.27 | 478749.5.peg.1191 | -
pyruvate dehydrogenase (lipoamide) | proton + pyruvate + lipoamide -> carbon dioxide + S-Acetyldihydrolipoamide | cytosol | 1.2.4.1 | - | -
pyruvate dehydrogenase (dihydrolipoamide) reversible | Coenzyme A + S-Acetyldihydrolipoamide <-> Acetyl-CoA + dihydrolipoamide | cytosol | 2.3.1.12, 2.3.1.168 | - | -
pyruvate dehydrogenase (dihydrolipoamide dehydrogenase) | Nicotinamide adenine dinucleotide + dihydrolipoamide -> proton + Nicotinamide adenine dinucleotide - reduced + lipoamide | cytosol | - | - | -
Pyruvate,phosphate dikinase. | hydrogenphosphate + ATP + pyruvate -> proton + AMP + Diphosphate + Phosphoenolpyruvate | cytosol | 2.7.9.1 | 478749.5.peg.2709 | -
fructose-1-phosphate kinase | ATP + D-Fructose 1-phosphate -> proton + ADP + D-Fructose 1,6-bisphosphate | cytosol | 2.7.1.56 | 478749.5.peg.934 | -
glucose-1-phosphate adenylyltransferase | proton + ATP + D-Glucose 1-phosphate -> Diphosphate + ADP alpha-D-glucoside(2-) | cytosol | 2.7.7.27 | (478749.5.peg.257 and 478749.5.peg.258 and 478749.5.peg.4169) or (478749.5.peg.4169 and 478749.5.peg.4170) | -
ATPD-glucose 6-phosphotransferase | ATP + beta D-glucose -> proton + beta-D-glucose 6-phosphate + ADP | cytosol | - | 478749.5.peg.2592 | -
Phosphofructokinase | ATP + D-Tagatose 6-phosphate -> proton + ADP + D-Tagatose 1,6-biphosphate | cytosol | 2.7.1.11, 2.7.1.144, 2.7.1.56 | 478749.5.peg.1572 or (478749.5.peg.2467 and 478749.5.peg.934) or 478749.5.peg.2536 or 478749.5.peg.4056 | -
phosphoglycerate mutase | D-Glycerate 2-phosphate <-> 3-Phospho-D-glycerate | cytosol | 5.4.2.1, 5.4.2.11, 5.4.2.12 | 478749.5.peg.3174 | -

Subsystem: Glycolysis/gluconeogenesis